Flagellar assembly - Borreliella burgdorferi CA382
KEGG pathway bbur02040
Organism: Borreliella burgdorferi CA382 (Prokaryotes > Bacteria > Spirochaetota > Borreliella)
The steps and any description are KEGG's general ones. This genome's genes are matched to them by orthology.
Class: Cellular Processes > Cell motility

Genes:
fliE (L144_01440): flagellar hook-basal body protein FliE [K02408]
fliF (L144_01435): flagellar MS-ring protein [K02409]
fliG (L144_01430): flagellar motor switch protein G [K02410]
L144_01085: flagellar motor switch protein [K02410]
fliH (L144_01425): flagellar assembly protein H [K02411]
L144_01420: flagellar protein export ATPase FliI [K02412; EC 7.4.2.8]
fliL (L144_01375): flagellar basal body-associated protein FliL [K02415]
fliM (L144_01370): flagellar motor switch protein FliM [K02416]
L144_01365: flagellar motor switch protein [K02417]
L144_01360: flagellar biosynthesis protein FliZ [K02418]
fliP (L144_01355): flagellar biosynthesis protein FliP [K02419]
L144_01350: flagellar biosynthesis protein [K02420]
L144_01345: flagellar biosynthetic protein FliR [K02421]
flhA (L144_01335): flagellar biosynthesis protein FlhA [K02400]
flhB (L144_01340): flagellar biosynthesis protein FlhB [K02401]
flgB (L144_01450): flagellar basal body rod protein FlgB [K02387]
flgC (L144_01445): flagellar basal body rod protein FlgC [K02388]
flgD (L144_01400): flagellar basal body rod modification protein [K02389]
flgE (L144_01395): flagellar hook protein FlgE [K02390]
L144_03815: flagellar basal-body rod protein FlgF [K02391]
flgG (L144_03810): flagellar basal body rod protein FlgG [K02392]
flgI (L144_03800): flagellar basal body P-ring protein [K02394]
L144_03795: hypothetical protein [K02395]
flgK (L144_00890): flagellar hook-associated protein FlgK [K02396]
L144_00895: flagellar hook-associated protein FlgL [K02397]
L144_00735: flagellin [K02406]
fliD (L144_00740): flagellar hook-associated protein FliD [K02407]
L144_02690: flagellar protein [K02422]
L144_01385: chemotaxis protein MotA (Motility protein A) [K02556]
motB (L144_01380): flagellar motor protein MotB [K02557]
L144_03500: RNA polymerase sigma factor RpoD [K03086]
L144_02195: RNA polymerase sigma-54 factor [K03092]
